KBase model GCF_000195995.1: Ubiquinone and other terpenoid-quinone biosynthesis
Organism: Salmonella enterica subsp. enterica serovar Typhi str. CT18
17 reactions and 19 genes.
The model file names no subsystems; reactions are grouped by the subsystem or pathway that their identifiers have in BiGG, VMH, KEGG or MetaCyc, so a group may be only a fragment of its pathway.

reaction | equation | compartment | EC | gene rule | PMID
rxn00527_c0: L-Tyrosine:2-oxoglutarate aminotransferase | 2-Oxoglutarate + L-Tyrosine <=> L-Glutamate + p-hydroxyphenylpyruvate | cytosol | 2.6.1.1, 2.6.1.5, 2.6.1.57 | (STY1000 and STY3762) or STY4444 or STY2282 | -
rxn00966_c0: chorismate pyruvate-lyase (4-hydroxybenzoate-forming) | Chorismate => Pyruvate + 4-Hydroxybenzoate | cytosol | 4.1.3.40 | STY4429 | -
rxn05034_c0: solanesyl-diphosphate:4-hydroxybenzoate nonaprenyltransferase | 4-Hydroxybenzoate + Solanesyl diphosphate <=> PPi + H+ + Nonaprenyl-4-hydroxybenzoate | cytosol | 2.5.1.39 | STY4430 | -
rxn03893_c0: all-trans-octaprenyl-diphosphate:4-hydroxybenzoate 3-octaprenyltransferase | 4-Hydroxybenzoate + Farnesylfarnesylgeraniol => PPi + H+ + 3-Octaprenyl-4-hydroxybenzoate | cytosol | 2.5.1.-, 2.5.1.39 | STY4430 | -
rxn03393_c0: 3-octaprenyl-4-hydroxybenzoate carboxy-lyase | H+ + 3-Octaprenyl-4-hydroxybenzoate => CO2 + 2-Octaprenylphenol | cytosol | 4.1.1.- | STY3581 or STY3046 or STY2586 | -
rxn03394_c0: rxn03394 | NADPH + O2 + H+ + 2-Octaprenylphenol => H2O + NADP + 2-Octaprenyl-6-hydroxyphenol | cytosol | 1.14.13.- | STY3587 | -
rxn03395_c0: S-adenosyl-L-methionine:3-(all-trans-octaprenyl)benzene-1,2-diol 2-O-methyltransferase | S-Adenosyl-L-methionine + 2-Octaprenyl-6-hydroxyphenol <=> S-Adenosyl-homocysteine + H+ + 2-Octaprenyl-6-methoxyphenol | cytosol | 2.1.1.222 | STY2505 | -
rxn11946_c0: 3-demethylubiquinone-9 3-o-methyltransferase | S-Adenosyl-L-methionine + 2-Octaprenyl-3-methyl-5-hydroxy-6-methoxy-1,4-benzoquinone <=> S-Adenosyl-homocysteine + H+ + Ubiquinone-8 | cytosol | 2.1.1.64 | STY2505 | -
rxn01258_c0: Chorismate hydroxymutase | Chorismate <=> Isochorismate | cytosol | 5.4.4.2, 5.4.99.6 | STY2541 or STY0639 or STY2541 | -
rxn11702_c0: 2-succinyl-5-enolpyruvyl-6-hydroxy-3-cyclohexene-1-carboxylate synthase | 2-Oxoglutarate + H+ + Isochorismate => CO2 + 2-Succinyl-5-enolpyruvyl-6-hydroxy-3-cyclohexene-1-carboxylate | cytosol | 2.2.1.9 | STY2540 | -
rxn11703_c0: 2-succinyl-6-hydroxy-2,4-cyclohexadiene-1-carboxylate synthase | 2-Succinyl-5-enolpyruvyl-6-hydroxy-3-cyclohexene-1-carboxylate => Pyruvate + SHCHC | cytosol | 4.2.99.20 | STY2538 | -
rxn02832_c0: (1R,6R)-6-hydroxy-2-succinylcyclohexa-2,4-diene-1-carboxylate hydrolyase (2-succinylbenzoate-forming) | SHCHC => H2O + Succinylbenzoate | cytosol | 4.2.1.113 | STY2536 | -
rxn02831_c0: O-Succinylbenzoate:CoA ligase (AMP-forming) | ATP + CoA + Succinylbenzoate => PPi + AMP + H+ + Succinylbenzoyl-CoA | cytosol | 6.2.1.26 | STY2535 | -
rxn02898_c0: O-Succinylbenzoyl-CoA 1,4-dihydroxy-2-naphthoate-lyase | Succinylbenzoyl-CoA => CoA + 1-4-Dihydroxy-2-naphthoate | cytosol | 4.1.3.36 | STY2537 | -
rxn05024_c0: 4-(2-carboxyphenyl)-4-oxobutanoyl-CoA dehydratase (cyclizing) | H+ + Succinylbenzoyl-CoA => H2O + 1,4-Dihydroxy-2-naphthoyl-CoA | cytosol | 4.1.3.36 | STY2537 | -
rxn03397_c0 | S-Adenosyl-L-methionine + 2-Octaprenyl-6-methoxy-1,4-benzoquinone => S-Adenosyl-homocysteine + H+ + 2-Octaprenyl-3-methyl-6-methoxy-1,4-benzoquinone | cytosol | 2.1.1.201 | - | -
rxn04139_c0: 2-Octaprenyl-3-methyl-6-methoxy-1,4-benzoquinone ,NADPH2:oxygen oxidoreductase | NADPH + O2 + H+ + 2-Octaprenyl-3-methyl-6-methoxy-1,4-benzoquinone => H2O + NADP + 2-Octaprenyl-3-methyl-5-hydroxy-6-methoxy-1,4-benzoquinone | cytosol | 1.14.13.- | STY0717 | -